One subsystem of P3_H7 (Mvgnu/glyclact), a genome-scale metabolic model of an organism or community that the file does not name: 7 reactions and 1 gene.
The model file names no subsystems; reactions are grouped by the subsystem or pathway that their identifiers have in BiGG, VMH, KEGG or MetaCyc, so a group may be only a fragment of its pathway.

1. Levulinate CoA ligase
   4 Oxopentanoate + ATP + CoA => 4 Oxopentanoyl CoA + AMP + Diphosphate  (cytosol)

2. 4 Oxopentanoyl CoA 4 dehydrogenase (NAD)
   4 Oxopentanoyl CoA + H+ + NADH => 4 Hydroxypentanoyl CoA + NAD+  (cytosol)
   Genes: NDCMDGGI_02770

3. 4 Hydroxypentanoyl CoA kinase
   4 Hydroxypentanoyl CoA + ATP => 4 Phosphooxypentanoyl CoA + ADP + H+  (cytosol)

4. 4 (Phosphooxy pentanoyl CoA mutase
   4 Phosphooxypentanoyl CoA => 3 Pentenoyl CoA + Phosphate  (cytosol)

5. 4 (Phosphooxy pentanoyl CoA mutase
   3 Pentenoyl CoA <=> 2 Pentenoyl CoA  (cytosol)

6. 4 (Phosphooxy pentanoyl CoA mutase
   2 Pentenoyl CoA + H2O => 3-Hydroxypentoyl-CoA  (cytosol)

7. 4 Oxopentanoyl CoA 4 dehydrogenase (NADP)
   4 Oxopentanoyl CoA + H+ + NADPH => 4 Hydroxypentanoyl CoA + NADP+  (cytosol)
   Genes: NDCMDGGI_02770

Subsystem: Alternate Carbon, Levulinate Metabolism